Amino sugar and nucleotide sugar metabolism in Fusobacterium nucleatum subsp. nucleatum ATCC 23726
Subsystem of 525283.9 (emmamglass/Bacterial_Pathogens_GENRE_Database), a genome-scale metabolic model of Fusobacterium nucleatum subsp. nucleatum ATCC 23726. It holds 18 reactions and 18 genes.
The model file names no subsystems; reactions are grouped by the subsystem or pathway that their identifiers have in BiGG, VMH, KEGG or MetaCyc, so a group may be only a fragment of its pathway.
The model names genes by KEGG entries, such as fnu:FN1547. These are probably homologs, not this organism's own genes.

1. Protein-N(pai)-phosphohistidine:sugar N(pai)-phosphotransferase (rxn15535_c), EC 2.7.1.69
   N-Acetyl-beta-D-glucosamine + Protein N-pros-phosphohistidine <=> N-Acetyl-D-glucosamine 6-phosphate + Protein histidine  (cytosol)
   Genes: fnu:FN1547

2. N-Acetyl-D-glucosamine 6-phosphate 2-epimerase (rxn01506_c), EC 5.1.3.9
   N-Acetyl-D-glucosamine 6-phosphate <=> N-Acetylmannosamine 6-phosphate  (cytosol)
   Genes: fnc:HMPREF0946_01166

3. N-Acetyl-D-glucosamine-6-phosphate amidohydrolase (rxn01484_c), EC 3.5.1.25
   H2O + N-Acetyl-D-glucosamine 6-phosphate <=> Acetate + D-Glucosamine phosphate  (cytosol)
   Genes: fnu:FN1133

4. D-Glucosamine-6-Phosphate Aminohydrolase (Ketol Isomerizing) (rxn15061_c), EC 3.5.99.6
   D-Glucosamine phosphate + H2O <=> 6-O-phosphonato-beta-D-fructofuranose + NH3  (cytosol)
   Genes: fnu:FN1143

5. Phosphoglucosamine Mutase (rxn32450_c), EC 5.4.2.10
   D-Glucosamine phosphate <=> D-Glucosamine1-phosphate  (cytosol)
   Genes: fnu:FN0366

6. Glucosamine-1-Phosphate N-Acetyltransferase (rxn30020_c), EC 2.3.1.157
   Acetyl-CoA + D-Glucosamine1-phosphate => CoA + H+ + N-Acetyl-D-glucosamine1-phosphate  (cytosol)
   Genes: fnu:FN1991

7. Udp-N-Acetylglucosamine Diphosphorylase (rxn30068_c), EC 2.7.7.23
   UTP + N-Acetyl-D-glucosamine1-phosphate <=> UDP-N-acetylglucosamine + PPi  (cytosol)
   Genes: fnu:FN1991

8. Phosphoenolpyruvate:Udp-N-Acetyl-D-Glucosamine 1-Carboxyvinyl-Transferase (rxn00461_c), EC 2.5.1.7
   UDP-N-acetylglucosamine + Phosphoenolpyruvate => UDP-N-acetylglucosamine enolpyruvate + Phosphate  (cytosol)
   Genes: fnu:FN1520

9. UDP-N-acetylmuramate:NADP+ oxidoreductase (rxn02285_c), EC 1.1.1.158, 1.3.1.98
   NADP + UDP-MurNAc <=> NADPH + H+ + UDP-N-acetylglucosamine enolpyruvate  (cytosol)
   Genes: fnu:FN1455

10. UDP-N-acetylmuramate:NADP+ oxidoreductase (rxn02284_c), EC 1.1.1.158, 1.3.1.98
   UDP-MurNAc + NAD <=> NADH + H+ + UDP-N-acetylglucosamine enolpyruvate  (cytosol)
   Genes: fnu:FN1455

11. Udp-N-Acetylglucosamine Hydro-Lyase (Inverting; Udp-2-Acetamido-2,6-Dideoxy-Beta-L-Arabino-Hexos-4-Ulose-Forming) (rxn16543_c), EC 4.2.1.115
   UDP-N-acetylglucosamine => UDP-2-acetamido-2,6-dideoxy-beta-L-arabino-4-hexulose + H2O  (cytosol)
   Genes: fnu:FN1689 or bson:S101395_00295

12. Udp-4-Amino-4,6-Dideoxy-N-Acetyl-Beta-L-Altrosamine:2-Oxoglutarate Aminotransferase (rxn16666_c), EC 2.6.1.92
   UDP-2-acetamido-4-amino-2,4,6-trideoxy-beta-L-altrose + 2-Oxoglutarate <=> UDP-2-acetamido-2,6-dideoxy-beta-L-arabino-4-hexulose + L-Glutamate  (cytosol)
   Genes: tid:Thein_0446

13. rxn07474 (rxn07474_c), EC 2.6.1.87, 2.6.1.92
   UDP-L-Ara4O + L-Glutamate <=> UDP-L-Ara4N + 2-Oxoglutarate  (cytosol)
   Genes: dor:Desor_5325

14. Protein-N(pai)-phosphohistidine:sugar N(pai)-phosphotransferase (rxn15746_c), EC 2.7.1.69
   N-Acetylmuramate + Protein N-pros-phosphohistidine <=> 2-acetamido-3-O-[(1R)-1-carboxylatoethyl]-2-deoxy-6-O-phosphonato-beta-D-glucopyranose + Protein histidine  (cytosol)
   Genes: fnu:FN0915

15. rxn04703 (rxn04703_c), EC 1.1.1.-
   UDP-N-acetyl-D-galactosamine + H2O + 2 NAD <=> UDP-N-acetyl-D-galactosaminuronic acid + 2 NADH + 3 H+  (cytosol)
   Genes: fus:HMPREF0409_01486

16. UDP-2,4-bis(acetamido)-2,4,6-trideoxy-beta-L-altropyranose hydrolase (rxn16675_c), EC 3.6.1.57
   UDP-2,4-bis(acetamido)-2,4,6-trideoxy-beta-L-altropyranose + H2O <=> 2,4-Bis(acetamido)-2,4,6-trideoxy-beta-L-altropyranose + UDP  (cytosol)
   Genes: avs:AWM76_07160 or jeo:JMA_28180

17. phosphoenolpyruvate:2,4-bis(acetylamino)-2,4,6-trideoxy-beta-L-altropyranose transferase (phosphate-hydrolysing, 2,7-acetylamino-transfering, 2-carboxy-2-oxoethyl-forming) (rxn16682_c), EC 2.5.1.97
   H2O + Phosphoenolpyruvate + 2,4-Bis(acetamido)-2,4,6-trideoxy-beta-L-altropyranose => 5,7-Bis(acetylamino)-3,5,7,9-tetradeoxy-L-glycero-alpha-L-manno-2-nonulopyranosonic acid + Phosphate  (cytosol)
   Genes: jeo:JMA_28170

18. N-Acetylneuraminate pyruvate-lyase (N-acetyl-D-mannosamine-forming) (rxn15267_c), EC 4.1.3.3
   5-acetamido-3,5-dideoxy-D-glycero-beta-D-galacto-non-2-ulopyranosonate <=> N-Acetyl-D-mannosamine + Pyruvate  (cytosol)
   Genes: fnu:FN1475

Genes: fnu:FN1991, fnu:FN1547, fnu:FN1143, tid:Thein_0446, fnu:FN0366, fus:HMPREF0409_01486, avs:AWM76_07160, jeo:JMA_28180, fnc:HMPREF0946_01166, fnu:FN1520, dor:Desor_5325, fnu:FN1689, bson:S101395_00295, fnu:FN0915, fnu:FN1455, fnu:FN1475, fnu:FN1133, jeo:JMA_28170